Metabolic pathways - Novosphingobium capsulatum (part 1 of 5)
KEGG pathway ncp01100
Organism: Novosphingobium capsulatum (Prokaryotes > Bacteria > Alphaproteobacteria > Novosphingobium)
Projected from a reference pathway through KEGG orthologs, so not all of it need apply to this organism.
Only part of this genome's gene assignments is listed here.
Class: Pathway map

Fatty acid biosynthesis, elongation (module M00083, complete in this genome)
Step 1: Acetyl-[acyl-carrier protein] + Malonyl-[acyl-carrier protein] <=> Acetoacetyl-[acp]. Acetyl-[acyl-carrier protein] + Malonyl-[acyl-carrier protein] <=> Acetoacetyl-[acp] + CO2 + Acyl-carrier protein (R04355, EC 2.3.1.179). Catalysed by 3-oxoacyl-[acyl-carrier-protein] synthase II: fabF (U0041_15925).
Step 2: Acetoacetyl-[acp] <=> (3R)-3-Hydroxybutanoyl-[acyl-carrier protein]. Reaction R04533.
Step 3: (3R)-3-Hydroxybutanoyl-[acyl-carrier protein] <=> But-2-enoyl-[acyl-carrier protein]. (3R)-3-Hydroxybutanoyl-[acyl-carrier protein] <=> But-2-enoyl-[acyl-carrier protein] + H2O (R04428, EC 4.2.1.59). Catalysed by 3-hydroxyacyl-[acyl-carrier-protein] dehydratase: fabZ (U0041_16240).
Step 4: But-2-enoyl-[acyl-carrier protein] <=> Butyryl-[acp]. Butyryl-[acp] + NAD+ <=> But-2-enoyl-[acyl-carrier protein] + NADH + H+ (R04429, EC 1.3.1.9). Catalysed by enoyl-[acyl-carrier protein] reductase I: fabI (U0041_01590), fabI (U0041_21700). Alternatively: Butyryl-[acp] + NADP+ <=> But-2-enoyl-[acyl-carrier protein] + NADPH + H+ (R04430, EC 1.3.1.10). Catalysed by enoyl-[acyl-carrier protein] reductase I: fabI.
Step 5: Butyryl-[acp] + Malonyl-[acyl-carrier protein] <=> 3-Oxohexanoyl-[acp]. Butyryl-[acp] + Malonyl-[acyl-carrier protein] <=> 3-Oxohexanoyl-[acp] + CO2 + Acyl-carrier protein (R04952, EC 2.3.1.179). Catalysed by 3-oxoacyl-[acyl-carrier-protein] synthase II: fabF.
Step 6: 3-Oxohexanoyl-[acp] <=> (3R)-3-Hydroxyhexanoyl-[acyl-carrier protein]. Reaction R04953.
Step 7: (3R)-3-Hydroxyhexanoyl-[acyl-carrier protein] <=> trans-Hex-2-enoyl-[acp]. (3R)-3-Hydroxyhexanoyl-[acyl-carrier protein] <=> trans-Hex-2-enoyl-[acp] + H2O (R04954, EC 4.2.1.59). Catalysed by 3-hydroxyacyl-[acyl-carrier-protein] dehydratase: fabZ.
Step 8: trans-Hex-2-enoyl-[acp] <=> Hexanoyl-[acp]. Hexanoyl-[acp] + NAD+ <=> trans-Hex-2-enoyl-[acp] + NADH + H+ (R04955, EC 1.3.1.9). Catalysed by enoyl-[acyl-carrier protein] reductase I: fabI. Alternatively: Hexanoyl-[acp] + NADP+ <=> trans-Hex-2-enoyl-[acp] + NADPH + H+ (R04956, EC 1.3.1.10). Catalysed by enoyl-[acyl-carrier protein] reductase I: fabI.
Step 9: Hexanoyl-[acp] + Malonyl-[acyl-carrier protein] <=> 3-Oxooctanoyl-[acp]. Hexanoyl-[acp] + Malonyl-[acyl-carrier protein] <=> 3-Oxooctanoyl-[acp] + CO2 + Acyl-carrier protein (R04957, EC 2.3.1.179). Catalysed by 3-oxoacyl-[acyl-carrier-protein] synthase II: fabF.
Step 10: 3-Oxooctanoyl-[acp] <=> (3R)-3-Hydroxyoctanoyl-[acyl-carrier protein]. Reaction R04536.
Step 11: (3R)-3-Hydroxyoctanoyl-[acyl-carrier protein] <=> trans-Oct-2-enoyl-[acp]. (3R)-3-Hydroxyoctanoyl-[acyl-carrier protein] <=> trans-Oct-2-enoyl-[acp] + H2O (R04537, EC 4.2.1.59). Catalysed by 3-hydroxyacyl-[acyl-carrier-protein] dehydratase: fabZ.
Step 12: trans-Oct-2-enoyl-[acp] <=> Octanoyl-[acp]. Octanoyl-[acp] + NAD+ <=> trans-Oct-2-enoyl-[acp] + NADH + H+ (R04958, EC 1.3.1.9). Catalysed by enoyl-[acyl-carrier protein] reductase I: fabI. Alternatively: Octanoyl-[acp] + NADP+ <=> trans-Oct-2-enoyl-[acp] + NADPH + H+ (R04959, EC 1.3.1.10). Catalysed by enoyl-[acyl-carrier protein] reductase I: fabI.
Step 13: Octanoyl-[acp] + Malonyl-[acyl-carrier protein] <=> 3-Oxodecanoyl-[acp]. Octanoyl-[acp] + Malonyl-[acyl-carrier protein] <=> 3-Oxodecanoyl-[acp] + CO2 + Acyl-carrier protein (R04960, EC 2.3.1.179). Catalysed by 3-oxoacyl-[acyl-carrier-protein] synthase II: fabF.
Step 14: 3-Oxodecanoyl-[acp] <=> (3R)-3-Hydroxydecanoyl-[acyl-carrier protein]. Reaction R04534.
Step 15: (3R)-3-Hydroxydecanoyl-[acyl-carrier protein] <=> trans-Dec-2-enoyl-[acp]. (3R)-3-Hydroxydecanoyl-[acyl-carrier protein] <=> trans-Dec-2-enoyl-[acp] + H2O (R04535, EC 4.2.1.59). Catalysed by 3-hydroxyacyl-[acyl-carrier-protein] dehydratase: fabZ.
Step 16: trans-Dec-2-enoyl-[acp] <=> Decanoyl-[acp]. Decanoyl-[acp] + NAD+ <=> trans-Dec-2-enoyl-[acp] + NADH + H+ (R04961, EC 1.3.1.9). Catalysed by enoyl-[acyl-carrier protein] reductase I: fabI. Alternatively: Decanoyl-[acp] + NADP+ <=> trans-Dec-2-enoyl-[acp] + NADPH + H+ (R04962, EC 1.3.1.10). Catalysed by enoyl-[acyl-carrier protein] reductase I: fabI.
Step 17: Decanoyl-[acp] + Malonyl-[acyl-carrier protein] <=> 3-Oxododecanoyl-[acp]. Decanoyl-[acp] + Malonyl-[acyl-carrier protein] <=> 3-Oxododecanoyl-[acp] + CO2 + Acyl-carrier protein (R04963, EC 2.3.1.179). Catalysed by 3-oxoacyl-[acyl-carrier-protein] synthase II: fabF.
Step 18: 3-Oxododecanoyl-[acp] <=> (3R)-3-Hydroxydodecanoyl-[acyl-carrier protein]. Reaction R04964.
Step 19: (3R)-3-Hydroxydodecanoyl-[acyl-carrier protein] <=> trans-Dodec-2-enoyl-[acp]. (3R)-3-Hydroxydodecanoyl-[acyl-carrier protein] <=> trans-Dodec-2-enoyl-[acp] + H2O (R04965, EC 4.2.1.59). Catalysed by 3-hydroxyacyl-[acyl-carrier-protein] dehydratase: fabZ.
Step 20: trans-Dodec-2-enoyl-[acp] <=> Dodecanoyl-[acyl-carrier protein]. Dodecanoyl-[acyl-carrier protein] + NAD+ <=> trans-Dodec-2-enoyl-[acp] + NADH + H+ (R04724, EC 1.3.1.9). Catalysed by enoyl-[acyl-carrier protein] reductase I: fabI. Alternatively: Dodecanoyl-[acyl-carrier protein] + NADP+ <=> trans-Dodec-2-enoyl-[acp] + NADPH + H+ (R04725, EC 1.3.1.10). Catalysed by enoyl-[acyl-carrier protein] reductase I: fabI.
Step 21: Dodecanoyl-[acyl-carrier protein] + Malonyl-[acyl-carrier protein] <=> 3-Oxotetradecanoyl-[acp]. Dodecanoyl-[acyl-carrier protein] + Malonyl-[acyl-carrier protein] <=> 3-Oxotetradecanoyl-[acp] + CO2 + Acyl-carrier protein (R04726, EC 2.3.1.179). Catalysed by 3-oxoacyl-[acyl-carrier-protein] synthase II: fabF.
Step 22: 3-Oxotetradecanoyl-[acp] <=> (3R)-3-Hydroxytetradecanoyl-[acyl-carrier protein]. Reaction R04566.
Step 23: (3R)-3-Hydroxytetradecanoyl-[acyl-carrier protein] <=> trans-Tetradec-2-enoyl-[acp]. (3R)-3-Hydroxytetradecanoyl-[acyl-carrier protein] <=> trans-Tetradec-2-enoyl-[acp] + H2O (R04568, EC 4.2.1.59). Catalysed by 3-hydroxyacyl-[acyl-carrier-protein] dehydratase: fabZ.
Step 24: trans-Tetradec-2-enoyl-[acp] <=> Tetradecanoyl-[acp]. Tetradecanoyl-[acp] + NAD+ <=> trans-Tetradec-2-enoyl-[acp] + NADH + H+ (R04966, EC 1.3.1.9). Catalysed by enoyl-[acyl-carrier protein] reductase I: fabI. Alternatively: Tetradecanoyl-[acp] + NADP+ <=> trans-Tetradec-2-enoyl-[acp] + NADPH + H+ (R04967, EC 1.3.1.10). Catalysed by enoyl-[acyl-carrier protein] reductase I: fabI.
Step 25: Tetradecanoyl-[acp] + Malonyl-[acyl-carrier protein] <=> 3-Oxohexadecanoyl-[acp]. Tetradecanoyl-[acp] + Malonyl-[acyl-carrier protein] <=> 3-Oxohexadecanoyl-[acp] + CO2 + Acyl-carrier protein (R04968, EC 2.3.1.179). Catalysed by 3-oxoacyl-[acyl-carrier-protein] synthase II: fabF.
Step 26: 3-Oxohexadecanoyl-[acp] <=> (3R)-3-Hydroxypalmitoyl-[acyl-carrier protein]. Reaction R04543.
Step 27: (3R)-3-Hydroxypalmitoyl-[acyl-carrier protein] <=> trans-Hexadec-2-enoyl-[acp]. (3R)-3-Hydroxypalmitoyl-[acyl-carrier protein] <=> trans-Hexadec-2-enoyl-[acp] + H2O (R04544, EC 4.2.1.59). Catalysed by 3-hydroxyacyl-[acyl-carrier-protein] dehydratase: fabZ.
Step 28: trans-Hexadec-2-enoyl-[acp] <=> Hexadecanoyl-[acp]. Hexadecanoyl-[acp] + NAD+ <=> trans-Hexadec-2-enoyl-[acp] + NADH + H+ (R04969, EC 1.3.1.9). Catalysed by enoyl-[acyl-carrier protein] reductase I: fabI. Alternatively: Hexadecanoyl-[acp] + NADP+ <=> trans-Hexadec-2-enoyl-[acp] + NADPH + H+ (R04970, EC 1.3.1.10). Catalysed by enoyl-[acyl-carrier protein] reductase I: fabI.

beta-Oxidation (module M00087, complete in this genome)
Step 1: Palmitoyl-CoA <=> trans-Hexadec-2-enoyl-CoA. Reaction R01279.
Step 2: trans-Hexadec-2-enoyl-CoA <=> (S)-3-Hydroxyhexadecanoyl-CoA. Reaction R04738.
Step 3: (S)-3-Hydroxyhexadecanoyl-CoA <=> 3-Oxopalmitoyl-CoA. (S)-3-Hydroxyhexadecanoyl-CoA + NAD+ <=> 3-Oxopalmitoyl-CoA + NADH + H+ (R04737, EC 1.1.1.35). Catalysed by 3-hydroxyacyl-CoA dehydrogenase: U0041_20435.
Step 4: 3-Oxopalmitoyl-CoA <=> Tetradecanoyl-CoA + Acetyl-CoA. Tetradecanoyl-CoA + Acetyl-CoA <=> CoA + 3-Oxopalmitoyl-CoA (R03991, EC 2.3.1.16). Catalysed by acetyl-CoA acyltransferase: U0041_06245.
Step 5: Tetradecanoyl-CoA <=> trans-Tetradec-2-enoyl-CoA. Reaction R03990.
Step 6: trans-Tetradec-2-enoyl-CoA <=> (S)-3-Hydroxytetradecanoyl-CoA. Reaction R04740.
Step 7: (S)-3-Hydroxytetradecanoyl-CoA <=> 3-Oxotetradecanoyl-CoA. (S)-3-Hydroxytetradecanoyl-CoA + NAD+ <=> 3-Oxotetradecanoyl-CoA + NADH (R04739, EC 1.1.1.35). Catalysed by 3-hydroxyacyl-CoA dehydrogenase: U0041_20435.
Step 8: 3-Oxotetradecanoyl-CoA <=> Lauroyl-CoA + Acetyl-CoA. Lauroyl-CoA + Acetyl-CoA <=> CoA + 3-Oxotetradecanoyl-CoA (R03858, EC 2.3.1.16). Catalysed by acetyl-CoA acyltransferase: U0041_06245.
Step 9: Lauroyl-CoA <=> 2-trans-Dodecenoyl-CoA. Reaction R03857.
Step 10: 2-trans-Dodecenoyl-CoA <=> (S)-3-Hydroxydodecanoyl-CoA. Reaction R04170.
Step 11: (S)-3-Hydroxydodecanoyl-CoA <=> 3-Oxododecanoyl-CoA. (S)-3-Hydroxydodecanoyl-CoA + NAD+ <=> 3-Oxododecanoyl-CoA + NADH + H+ (R04741, EC 1.1.1.35). Catalysed by 3-hydroxyacyl-CoA dehydrogenase: U0041_20435.
Step 12: 3-Oxododecanoyl-CoA <=> Decanoyl-CoA + Acetyl-CoA. Decanoyl-CoA + Acetyl-CoA <=> CoA + 3-Oxododecanoyl-CoA (R04742, EC 2.3.1.16). Catalysed by acetyl-CoA acyltransferase: U0041_06245.
Step 13: Decanoyl-CoA <=> trans-Dec-2-enoyl-CoA. Reaction R04754.
Step 14: trans-Dec-2-enoyl-CoA <=> (S)-Hydroxydecanoyl-CoA. Reaction R04744.
Step 15: (S)-Hydroxydecanoyl-CoA <=> 3-Oxodecanoyl-CoA. (S)-Hydroxydecanoyl-CoA + NAD+ <=> 3-Oxodecanoyl-CoA + NADH + H+ (R04743, EC 1.1.1.35). Catalysed by 3-hydroxyacyl-CoA dehydrogenase: U0041_20435.
Step 16: 3-Oxodecanoyl-CoA <=> Octanoyl-CoA + Acetyl-CoA. Octanoyl-CoA + Acetyl-CoA <=> CoA + 3-Oxodecanoyl-CoA (R03778, EC 2.3.1.16). Catalysed by acetyl-CoA acyltransferase: U0041_06245.
Step 17: Octanoyl-CoA <=> trans-Oct-2-enoyl-CoA. Reaction R03777.
Step 18: trans-Oct-2-enoyl-CoA <=> (S)-3-Hydroxyoctanoyl-CoA. Reaction R04746.
Step 19: (S)-3-Hydroxyoctanoyl-CoA <=> 3-Oxooctanoyl-CoA. (S)-3-Hydroxyoctanoyl-CoA + NAD+ <=> 3-Oxooctanoyl-CoA + NADH + H+ (R04745, EC 1.1.1.35). Catalysed by 3-hydroxyacyl-CoA dehydrogenase: U0041_20435.
Step 20: 3-Oxooctanoyl-CoA <=> Hexanoyl-CoA + Acetyl-CoA. Hexanoyl-CoA + Acetyl-CoA <=> CoA + 3-Oxooctanoyl-CoA (R04747, EC 2.3.1.16). Catalysed by acetyl-CoA acyltransferase: U0041_06245.
Step 21: Hexanoyl-CoA <=> trans-Hex-2-enoyl-CoA. Reaction R04751.
Step 22: trans-Hex-2-enoyl-CoA <=> (S)-Hydroxyhexanoyl-CoA. Reaction R04749.
Step 23: (S)-Hydroxyhexanoyl-CoA <=> 3-Oxohexanoyl-CoA. (S)-Hydroxyhexanoyl-CoA + NAD+ <=> 3-Oxohexanoyl-CoA + NADH + H+ (R04748, EC 1.1.1.35). Catalysed by 3-hydroxyacyl-CoA dehydrogenase: U0041_20435.
Step 24: 3-Oxohexanoyl-CoA <=> Butanoyl-CoA + Acetyl-CoA. Acetyl-CoA + Butanoyl-CoA <=> CoA + 3-Oxohexanoyl-CoA (R01177, EC 2.3.1.16). Catalysed by acetyl-CoA acyltransferase: U0041_06245.
Step 25: Butanoyl-CoA <=> Crotonoyl-CoA. Reaction R01175.
Step 26: Crotonoyl-CoA <=> (S)-3-Hydroxybutanoyl-CoA. Reaction R03026.
Step 27: (S)-3-Hydroxybutanoyl-CoA <=> Acetoacetyl-CoA. (S)-3-Hydroxybutanoyl-CoA + NAD+ <=> Acetoacetyl-CoA + NADH + H+ (R01975, EC 1.1.1.35). Catalysed by 3-hydroxyacyl-CoA dehydrogenase: U0041_20435.
Step 28: Acetoacetyl-CoA <=> Acetyl-CoA. 2 Acetyl-CoA <=> CoA + Acetoacetyl-CoA (R00238, EC 2.3.1.16). Catalysed by acetyl-CoA acyltransferase: U0041_06245.

Valine/isoleucine biosynthesis, pyruvate => valine / 2-oxobutanoate => isoleucine (module M00019, complete in this genome)
Step 1: Pyruvate <=> (S)-2-Acetolactate. (S)-2-Acetolactate + CO2 <=> 2 Pyruvate (R00226, EC 2.2.1.6). Catalysed by acetolactate synthase I/III small subunit: ilvN (U0041_14175).
Step 2: (S)-2-Acetolactate <=> 3-Hydroxy-3-methyl-2-oxobutanoic acid (R05071, EC 1.1.1.86). Catalysed by ketol-acid reductoisomerase: ilvC (U0041_14180).
Step 3: 3-Hydroxy-3-methyl-2-oxobutanoic acid => (R)-2,3-Dihydroxy-3-methylbutanoate. (R)-2,3-Dihydroxy-3-methylbutanoate + NADP+ <=> 3-Hydroxy-3-methyl-2-oxobutanoic acid + NADPH + H+ (R04440, EC 1.1.1.86). Catalysed by ketol-acid reductoisomerase: ilvC.
- Alternative to steps 2-3: (S)-2-Acetolactate => (R)-2,3-Dihydroxy-3-methylbutanoate. (R)-2,3-Dihydroxy-3-methylbutanoate + NADP+ <=> (S)-2-Acetolactate + NADPH + H+ (R04439, EC 1.1.1.86). Catalysed by ketol-acid reductoisomerase: ilvC.
Step 4: (R)-2,3-Dihydroxy-3-methylbutanoate <=> 3-Methyl-2-oxobutanoic acid. (R)-2,3-Dihydroxy-3-methylbutanoate <=> 3-Methyl-2-oxobutanoic acid + H2O (R04441, EC 4.2.1.9). Catalysed by dihydroxy-acid dehydratase: ilvD (U0041_12625).
Step 5: 3-Methyl-2-oxobutanoic acid <=> L-Valine. L-Valine + 2-Oxoglutarate <=> 3-Methyl-2-oxobutanoic acid + L-Glutamate (R01214, EC 2.6.1.42). Catalysed by branched-chain amino acid aminotransferase: U0041_06635.
Step 6: New starting compound: 2-Oxobutanoate <=> (S)-2-Aceto-2-hydroxybutanoate. Pyruvate + 2-Oxobutanoate <=> (S)-2-Aceto-2-hydroxybutanoate + CO2 (R08648, EC 2.2.1.6). Catalysed by acetolactate synthase I/III small subunit: ilvN.
Step 7: (S)-2-Aceto-2-hydroxybutanoate <=> (R)-3-Hydroxy-3-methyl-2-oxopentanoate (R05069, EC 1.1.1.86). Catalysed by ketol-acid reductoisomerase: ilvC.
Step 8: (R)-3-Hydroxy-3-methyl-2-oxopentanoate => (R)-2,3-Dihydroxy-3-methylpentanoate. (R)-2,3-Dihydroxy-3-methylpentanoate + NADP+ <=> (R)-3-Hydroxy-3-methyl-2-oxopentanoate + NADPH + H+ (R05068, EC 1.1.1.86). Catalysed by ketol-acid reductoisomerase: ilvC.
Step 9: (R)-2,3-Dihydroxy-3-methylpentanoate <=> (S)-3-Methyl-2-oxopentanoic acid. (R)-2,3-Dihydroxy-3-methylpentanoate <=> (S)-3-Methyl-2-oxopentanoic acid + H2O (R05070, EC 4.2.1.9). Catalysed by dihydroxy-acid dehydratase: ilvD.
Step 10: (S)-3-Methyl-2-oxopentanoic acid <=> L-Isoleucine. L-Isoleucine + 2-Oxoglutarate <=> (S)-3-Methyl-2-oxopentanoic acid + L-Glutamate (R02199, EC 2.6.1.42). Catalysed by branched-chain amino acid aminotransferase: U0041_06635.

De novo purine biosynthesis, PRPP + glutamine => IMP (module M00048, complete in this genome)
Step 1: 5-Phospho-alpha-D-ribose 1-diphosphate + L-Glutamine <=> 5-Phosphoribosylamine. 5-Phosphoribosylamine + Diphosphate + L-Glutamate <=> L-Glutamine + 5-Phospho-alpha-D-ribose 1-diphosphate + H2O (R01072, EC 2.4.2.14). Catalysed by amidophosphoribosyltransferase: purF (U0041_12715).
Step 2: 5-Phosphoribosylamine <=> 5'-Phosphoribosylglycinamide. ATP + 5-Phosphoribosylamine + Glycine <=> ADP + Orthophosphate + 5'-Phosphoribosylglycinamide (R04144, EC 6.3.4.13). Catalysed by phosphoribosylamine---glycine ligase: purD (U0041_02145).
Step 3: 5'-Phosphoribosylglycinamide <=> 5'-Phosphoribosyl-N-formylglycinamide. 10-Formyltetrahydrofolate + 5'-Phosphoribosylglycinamide <=> Tetrahydrofolate + 5'-Phosphoribosyl-N-formylglycinamide (R04325, EC 2.1.2.2). Catalysed by phosphoribosylglycinamide formyltransferase 1: purN (U0041_06585).
Step 4: 5'-Phosphoribosyl-N-formylglycinamide <=> 2-(Formamido)-N1-(5'-phosphoribosyl)acetamidine. ATP + 5'-Phosphoribosyl-N-formylglycinamide + L-Glutamine + H2O <=> ADP + Orthophosphate + 2-(Formamido)-N1-(5'-phosphoribosyl)acetamidine + L-Glutamate (R04463, EC 6.3.5.3). Catalysed by phosphoribosylformylglycinamidine synthase subunit PurS: purS (U0041_16665); phosphoribosylformylglycinamidine synthase subunit PurQ / glutaminase: purQ (U0041_16670); phosphoribosylformylglycinamidine synthase subunit PurL: purL (U0041_14150).
Step 5: 2-(Formamido)-N1-(5'-phosphoribosyl)acetamidine <=> Aminoimidazole ribotide. ATP + 2-(Formamido)-N1-(5'-phosphoribosyl)acetamidine <=> ADP + Orthophosphate + Aminoimidazole ribotide (R04208, EC 6.3.3.1). Catalysed by phosphoribosylformylglycinamidine cyclo-ligase: purM (U0041_06590).
Step 6: Aminoimidazole ribotide <=> 5-Carboxyamino-1-(5-phospho-D-ribosyl)imidazole. Reaction R07404.
Step 7: 5-Carboxyamino-1-(5-phospho-D-ribosyl)imidazole <=> 1-(5-Phospho-D-ribosyl)-5-amino-4-imidazolecarboxylate (R07405, EC 5.4.99.18). Catalysed by 5-(carboxyamino)imidazole ribonucleotide mutase: purE (U0041_01170).
Step 8: 1-(5-Phospho-D-ribosyl)-5-amino-4-imidazolecarboxylate <=> 1-(5'-Phosphoribosyl)-5-amino-4-(N-succinocarboxamide)-imidazole. ATP + 1-(5-Phospho-D-ribosyl)-5-amino-4-imidazolecarboxylate + L-Aspartate <=> ADP + Orthophosphate + 1-(5'-Phosphoribosyl)-5-amino-4-(N-succinocarboxamide)-imidazole (R04591, EC 6.3.2.6). Catalysed by phosphoribosylaminoimidazole-succinocarboxamide synthase: purC (U0041_16655).
Step 9: 1-(5'-Phosphoribosyl)-5-amino-4-(N-succinocarboxamide)-imidazole <=> 1-(5'-Phosphoribosyl)-5-amino-4-imidazolecarboxamide. 1-(5'-Phosphoribosyl)-5-amino-4-(N-succinocarboxamide)-imidazole <=> Fumarate + 1-(5'-Phosphoribosyl)-5-amino-4-imidazolecarboxamide (R04559, EC 4.3.2.2). Catalysed by adenylosuccinate lyase: purB (U0041_15230).
Step 10: 1-(5'-Phosphoribosyl)-5-amino-4-imidazolecarboxamide <=> 1-(5'-Phosphoribosyl)-5-formamido-4-imidazolecarboxamide. 10-Formyltetrahydrofolate + 1-(5'-Phosphoribosyl)-5-amino-4-imidazolecarboxamide <=> Tetrahydrofolate + 1-(5'-Phosphoribosyl)-5-formamido-4-imidazolecarboxamide (R04560, EC 2.1.2.3). Catalysed by phosphoribosylaminoimidazolecarboxamide formyltransferase / IMP cyclohydrolase: purH (U0041_02335).
Step 11: 1-(5'-Phosphoribosyl)-5-formamido-4-imidazolecarboxamide <=> IMP. IMP + H2O <=> 1-(5'-Phosphoribosyl)-5-formamido-4-imidazolecarboxamide (R01127, EC 3.5.4.10). Catalysed by phosphoribosylaminoimidazolecarboxamide formyltransferase / IMP cyclohydrolase: purH.

Histidine biosynthesis, PRPP => histidine (module M00026, complete in this genome)
Step 1: 5-Phospho-alpha-D-ribose 1-diphosphate <=> 1-(5-Phospho-D-ribosyl)-ATP. 1-(5-Phospho-D-ribosyl)-ATP + Diphosphate <=> ATP + 5-Phospho-alpha-D-ribose 1-diphosphate (R01071, EC 2.4.2.17). Catalysed by ATP phosphoribosyltransferase: hisG (U0041_17205).
Step 2: 1-(5-Phospho-D-ribosyl)-ATP <=> Phosphoribosyl-AMP. 1-(5-Phospho-D-ribosyl)-ATP + H2O <=> Phosphoribosyl-AMP + Diphosphate (R04035, EC 3.6.1.31). Catalysed by phosphoribosyl-ATP pyrophosphohydrolase: U0041_06870.
Step 3: Phosphoribosyl-AMP <=> 5-(5-Phospho-D-ribosylaminoformimino)-1-(5-phosphoribosyl)-imidazole-4-carboxamide. Phosphoribosyl-AMP + H2O <=> 5-(5-Phospho-D-ribosylaminoformimino)-1-(5-phosphoribosyl)-imidazole-4-carboxamide (R04037, EC 3.5.4.19). Catalysed by phosphoribosyl-AMP cyclohydrolase: hisI (U0041_13840).
Step 4: 5-(5-Phospho-D-ribosylaminoformimino)-1-(5-phosphoribosyl)-imidazole-4-carboxamide <=> N-(5'-Phospho-D-1'-ribulosylformimino)-5-amino-1-(5''-phospho-D-ribosyl)-4-imidazolecarboxamide (R04640, EC 5.3.1.16). Catalysed by phosphoribosylformimino-5-aminoimidazole carboxamide ribotide isomerase: hisA (U0041_06860).
Step 5: N-(5'-Phospho-D-1'-ribulosylformimino)-5-amino-1-(5''-phospho-D-ribosyl)-4-imidazolecarboxamide <=> D-erythro-1-(Imidazol-4-yl)glycerol 3-phosphate. N-(5'-Phospho-D-1'-ribulosylformimino)-5-amino-1-(5''-phospho-D-ribosyl)-4-imidazolecarboxamide + L-Glutamine <=> D-erythro-1-(Imidazol-4-yl)glycerol 3-phosphate + 1-(5'-Phosphoribosyl)-5-amino-4-imidazolecarboxamide + L-Glutamate (R04558, EC 4.3.2.10). Catalysed by imidazole glycerol-phosphate synthase subunit HisF: hisF (U0041_06865); imidazole glycerol-phosphate synthase subunit HisH: hisH (U0041_06845).
Step 6: D-erythro-1-(Imidazol-4-yl)glycerol 3-phosphate <=> 3-(Imidazol-4-yl)-2-oxopropyl phosphate. D-erythro-1-(Imidazol-4-yl)glycerol 3-phosphate <=> 3-(Imidazol-4-yl)-2-oxopropyl phosphate + H2O (R03457, EC 4.2.1.19). Catalysed by imidazoleglycerol-phosphate dehydratase: hisB (U0041_06840).
Step 7: 3-(Imidazol-4-yl)-2-oxopropyl phosphate <=> L-Histidinol phosphate. Reaction R03243.
Step 8: L-Histidinol phosphate <=> L-Histidinol. Reaction R03013.
Step 9: L-Histidinol <=> L-Histidinal. L-Histidinol + NAD+ <=> L-Histidinal + NADH + H+ (R03012, EC 1.1.1.23). Catalysed by histidinol dehydrogenase: hisD (U0041_17210).
Step 10: L-Histidinal <=> L-Histidine. L-Histidinal + H2O + NAD+ <=> L-Histidine + NADH + H+ (R01163, EC 1.1.1.23). Catalysed by histidinol dehydrogenase: hisD.

Cobalamin biosynthesis, cobyrinate a,c-diamide => cobalamin (module M00122, complete in this genome)
Step 1: Cob(II)yrinate a,c diamide <=> Adenosyl cobyrinate a,c diamide. 2 ATP + 2 Cob(II)yrinate a,c diamide + [Reduced NADPH---hemoprotein reductase] <=> 2 Triphosphate + 2 Adenosyl cobyrinate a,c diamide + [Oxidized NADPH---hemoprotein reductase] (R12184, EC 2.5.1.17). Catalysed by cob(I)alamin adenosyltransferase: cobO (U0041_15530).
Step 2: Adenosyl cobyrinate a,c diamide <=> Adenosyl cobyrinate hexaamide. Reaction R05225.
Step 3: Adenosyl cobyrinate hexaamide <=> Adenosyl cobinamide. ATP + Adenosyl cobyrinate hexaamide + (R)-1-Aminopropan-2-ol <=> ADP + Orthophosphate + Adenosyl cobinamide (R07302, EC 6.3.1.10). Catalysed by adenosylcobinamide-phosphate synthase: cbiB (U0041_15500).
Step 4: Adenosyl cobinamide <=> Adenosyl cobinamide phosphate. Adenosyl cobinamide + ATP <=> Adenosyl cobinamide phosphate + ADP (R05221, EC 2.7.1.156). Catalysed by adenosylcobinamide kinase / adenosylcobinamide-phosphate guanylyltransferase: cobU (U0041_15490). Alternatively: Adenosyl cobinamide + GTP <=> Adenosyl cobinamide phosphate + GDP (R06558, EC 2.7.1.156). Catalysed by adenosylcobinamide kinase / adenosylcobinamide-phosphate guanylyltransferase: cobU.
- Alternative to steps 3-4: Adenosyl cobyrinate hexaamide <=> Adenosyl cobinamide phosphate. Adenosyl cobyrinate hexaamide + D-1-Aminopropan-2-ol O-phosphate + ATP <=> Adenosyl cobinamide phosphate + ADP + Orthophosphate (R06529, EC 6.3.1.10). Catalysed by adenosylcobinamide-phosphate synthase: cbiB.
Step 5: Adenosyl cobinamide phosphate <=> Adenosine-GDP-cobinamide. Adenosyl cobinamide phosphate + GTP <=> Adenosine-GDP-cobinamide + Diphosphate (R05222, EC 2.7.7.62). Catalysed by adenosylcobinamide kinase / adenosylcobinamide-phosphate guanylyltransferase: cobU.
Step 6: New starting compound: Dimethylbenzimidazole <=> N1-(5-Phospho-alpha-D-ribosyl)-5,6-dimethylbenzimidazole. Nicotinate D-ribonucleotide + Dimethylbenzimidazole <=> Nicotinate + N1-(5-Phospho-alpha-D-ribosyl)-5,6-dimethylbenzimidazole + H+ (R04148, EC 2.4.2.21). Catalysed by nicotinate-nucleotide--dimethylbenzimidazole phosphoribosyltransferase: cobT (U0041_15520).
Step 7: N1-(5-Phospho-alpha-D-ribosyl)-5,6-dimethylbenzimidazole <=> alpha-Ribazole. N1-(5-Phospho-alpha-D-ribosyl)-5,6-dimethylbenzimidazole + H2O <=> alpha-Ribazole + Orthophosphate (R04594, EC 3.1.3.73). Catalysed by alpha-ribazole phosphatase: U0041_15515.
Step 8: Adenosine-GDP-cobinamide + alpha-Ribazole <=> Cobamide coenzyme. Reaction R05223.

Lysine biosynthesis, succinyl-DAP pathway, aspartate => lysine (module M00016, complete in this genome)
Step 1: L-Aspartate <=> 4-Phospho-L-aspartate. ATP + L-Aspartate <=> ADP + 4-Phospho-L-aspartate (R00480, EC 2.7.2.4). Catalysed by aspartate kinase: U0041_05545.
Step 2: 4-Phospho-L-aspartate <=> L-Aspartate 4-semialdehyde. Reaction R02291.
Step 3: L-Aspartate 4-semialdehyde <=> (2S,4S)-4-Hydroxy-2,3,4,5-tetrahydrodipicolinate. Reaction R10147.
Step 4: (2S,4S)-4-Hydroxy-2,3,4,5-tetrahydrodipicolinate <=> 2,3,4,5-Tetrahydrodipicolinate. 2,3,4,5-Tetrahydrodipicolinate + NAD+ + H2O <=> (2S,4S)-4-Hydroxy-2,3,4,5-tetrahydrodipicolinate + NADH + H+ (R04198, EC 1.17.1.8). Catalysed by 4-hydroxy-tetrahydrodipicolinate reductase: dapB (U0041_03445). Alternatively: 2,3,4,5-Tetrahydrodipicolinate + NADP+ + H2O <=> (2S,4S)-4-Hydroxy-2,3,4,5-tetrahydrodipicolinate + NADPH + H+ (R04199, EC 1.17.1.8). Catalysed by 4-hydroxy-tetrahydrodipicolinate reductase: dapB.
Step 5: 2,3,4,5-Tetrahydrodipicolinate <=> N-Succinyl-2-L-amino-6-oxoheptanedioate. Succinyl-CoA + 2,3,4,5-Tetrahydrodipicolinate + H2O <=> CoA + N-Succinyl-2-L-amino-6-oxoheptanedioate (R04365, EC 2.3.1.117). Catalysed by 2,3,4,5-tetrahydropyridine-2,6-dicarboxylate N-succinyltransferase: dapD (U0041_12425).
Step 6: N-Succinyl-2-L-amino-6-oxoheptanedioate <=> N-Succinyl-LL-2,6-diaminoheptanedioate. N-Succinyl-LL-2,6-diaminoheptanedioate + 2-Oxoglutarate <=> N-Succinyl-2-L-amino-6-oxoheptanedioate + L-Glutamate (R04475, EC 2.6.1.17). Catalysed by acetylornithine/N-succinyldiaminopimelate aminotransferase: U0041_17245.
Step 7: N-Succinyl-LL-2,6-diaminoheptanedioate <=> LL-2,6-Diaminoheptanedioate. N-Succinyl-LL-2,6-diaminoheptanedioate + H2O <=> Succinate + LL-2,6-Diaminoheptanedioate (R02734, EC 3.5.1.18). Catalysed by succinyl-diaminopimelate desuccinylase: dapE (U0041_01055).
Step 8: LL-2,6-Diaminoheptanedioate <=> meso-2,6-Diaminoheptanedioate (R02735, EC 5.1.1.7). Catalysed by diaminopimelate epimerase: dapF (U0041_16130).
Step 9: meso-2,6-Diaminoheptanedioate <=> L-Lysine. Reaction R00451.

UDP-MurNAc biosynthesis, Fru-6P => UDP-MurNAc (module M00995, complete in this genome)
Step 1: D-Fructose 6-phosphate <=> D-Glucosamine 6-phosphate. Reaction R00768.
Step 2: D-Glucosamine 6-phosphate <=> alpha-D-Glucosamine 1-phosphate. alpha-D-Glucosamine 1-phosphate <=> D-Glucosamine 6-phosphate (R02060, EC 5.4.2.10). Catalysed by phosphoglucosamine mutase: glmM (U0041_00980).
Step 3: alpha-D-Glucosamine 1-phosphate <=> N-Acetyl-alpha-D-glucosamine 1-phosphate. Acetyl-CoA + alpha-D-Glucosamine 1-phosphate <=> CoA + N-Acetyl-alpha-D-glucosamine 1-phosphate (R05332, EC 2.3.1.157). Catalysed by bifunctional UDP-N-acetylglucosamine pyrophosphorylase / glucosamine-1-phosphate N-acetyltransferase: glmU (U0041_16680).
Step 4: N-Acetyl-alpha-D-glucosamine 1-phosphate <=> UDP-N-acetyl-alpha-D-glucosamine. UTP + N-Acetyl-alpha-D-glucosamine 1-phosphate <=> Diphosphate + UDP-N-acetyl-alpha-D-glucosamine (R00416, EC 2.7.7.23). Catalysed by bifunctional UDP-N-acetylglucosamine pyrophosphorylase / glucosamine-1-phosphate N-acetyltransferase: glmU.
Step 5: UDP-N-acetyl-alpha-D-glucosamine <=> UDP-N-acetyl-3-(1-carboxyvinyl)-D-glucosamine. Phosphoenolpyruvate + UDP-N-acetyl-alpha-D-glucosamine <=> UDP-N-acetyl-3-(1-carboxyvinyl)-D-glucosamine + Orthophosphate (R00660, EC 2.5.1.7). Catalysed by UDP-N-acetylglucosamine 1-carboxyvinyltransferase: murA (U0041_04225).
Step 6: UDP-N-acetyl-3-(1-carboxyvinyl)-D-glucosamine <=> UDP-N-acetylmuramate. UDP-N-acetylmuramate + NAD+ <=> UDP-N-acetyl-3-(1-carboxyvinyl)-D-glucosamine + NADH + H+ (R03191, EC 1.3.1.98). Catalysed by UDP-N-acetylmuramate dehydrogenase: murB (U0041_07540). Alternatively: UDP-N-acetylmuramate + NADP+ <=> UDP-N-acetyl-3-(1-carboxyvinyl)-D-glucosamine + NADPH + H+ (R03192, EC 1.3.1.98). Catalysed by UDP-N-acetylmuramate dehydrogenase: murB.

Shikimate pathway, phosphoenolpyruvate + erythrose-4P => chorismate (module M00022, complete in this genome)
Step 1: Phosphoenolpyruvate + D-Erythrose 4-phosphate <=> 2-Dehydro-3-deoxy-D-arabino-heptonate 7-phosphate. Phosphoenolpyruvate + D-Erythrose 4-phosphate + H2O <=> 2-Dehydro-3-deoxy-D-arabino-heptonate 7-phosphate + Orthophosphate (R01826, EC 2.5.1.54). Catalysed by 3-deoxy-7-phosphoheptulonate synthase: U0041_06795.
Step 2: 2-Dehydro-3-deoxy-D-arabino-heptonate 7-phosphate <=> 3-Dehydroquinate. 2-Dehydro-3-deoxy-D-arabino-heptonate 7-phosphate <=> 3-Dehydroquinate + Orthophosphate (R03083, EC 4.2.3.4). Catalysed by 3-dehydroquinate synthase: aroB (U0041_12235).
